Path2Models BMID000000142575: Biosynthesis of ansamycins
Organism: Streptomyces hygroscopicus subsp. jinggangensis TL01
1 reaction and 5 genes.
The model assigns no subsystems; reactions are grouped by the KEGG pathway of their KEGG reaction, so a group may be only a fragment of its pathway. Arrows are two-way because the pipeline did not curate directions.

- sedoheptulose 7-phosphate(2-) + 1-deoxy-1-imino-D-erythrose 4-phosphate <=> 3-amino-3-deoxy-D-fructose 6-phosphate + D-ribose 5-phosphate in the intracellular. sedoheptulose-7-phosphate:D-glyceraldehyde-3-phosphate glycolaldehydetransferase (EC 2.2.1.-, 2.2.1.1), encoded by SHJGH_3148 or SHJGH_7215 or SHJGH_7338 or SHJGH_7443 or SHJGH_7444.

Genes: SHJGH_3148, SHJGH_7215, SHJGH_7338, SHJGH_7443, SHJGH_7444